A KEGG organism pathway
Organism: Burkholderia sp. THE68 (Prokaryotes > Bacteria > Betaproteobacteria > Burkholderia)
Genes are placed on KEGG's reference pathway by orthology. The organism may not use every step.
Only part of this genome's gene assignments is listed here.

Reaction sequence 1 (genes listed for only part of it):
1) D-Erythrose 4-phosphate <=> 4-Phospho-D-erythronate. Reaction R01825.
2) 4-Phospho-D-erythronate <=> 2-Oxo-3-hydroxy-4-phosphobutanoate. Reaction R04210.
3) 2-Oxo-3-hydroxy-4-phosphobutanoate <=> O-Phospho-4-hydroxy-L-threonine. O-Phospho-4-hydroxy-L-threonine + 2-Oxoglutarate <=> 2-Oxo-3-hydroxy-4-phosphobutanoate + L-Glutamate (R05085, EC 2.6.1.52). Catalysed by phosphoserine aminotransferase: serC (BTHE68_18730).
4) O-Phospho-4-hydroxy-L-threonine => 2-Amino-3-oxo-4-phosphonooxybutyrate. O-Phospho-4-hydroxy-L-threonine + NAD+ <=> 2-Amino-3-oxo-4-phosphonooxybutyrate + NADH + H+ (R05681, EC 1.1.1.262). Catalysed by 4-hydroxythreonine-4-phosphate dehydrogenase: pdxA_1 (BTHE68_20720), pdxA2 (BTHE68_50100).
5) 2-Amino-3-oxo-4-phosphonooxybutyrate => 3-Amino-2-oxopropyl phosphate. 2-Amino-3-oxo-4-phosphonooxybutyrate <=> 3-Amino-2-oxopropyl phosphate + CO2 (R07406, EC 1.1.1.262). Catalysed by 4-hydroxythreonine-4-phosphate dehydrogenase: pdxA_1, pdxA2.
6) 3-Amino-2-oxopropyl phosphate => Pyridoxine phosphate. 3-Amino-2-oxopropyl phosphate + 1-Deoxy-D-xylulose 5-phosphate <=> Pyridoxine phosphate + Orthophosphate + 2 H2O (R05838, EC 2.6.99.2). Catalysed by pyridoxine 5-phosphate synthase: pdxJ (BTHE68_17720).
7) Pyridoxine phosphate => Pyridoxal phosphate. Pyridoxine phosphate + Oxygen <=> Hydrogen peroxide + Pyridoxal phosphate (R00278, EC 1.4.3.5). Catalysed by pyridoxamine 5'-phosphate oxidase: pdxH (BTHE68_20380).

Further reactions:
- O-Phospho-4-hydroxy-L-threonine => 4-Hydroxy-L-threonine. O-Phospho-4-hydroxy-L-threonine + H2O <=> 4-Hydroxy-L-threonine + Orthophosphate (R05086, EC 4.2.3.1). Catalysed by threonine synthase: thrC (BTHE68_11950).
- Pyridoxal => Pyridoxal phosphate. ATP + Pyridoxal <=> ADP + Pyridoxal phosphate (R00174, EC 2.7.1.35). Catalysed by pyridoxine kinase: pdxY (BTHE68_31970).
- Pyridoxine <=> Pyridoxal. Pyridoxine + Oxygen <=> Pyridoxal + Hydrogen peroxide (R01711, EC 1.4.3.5). Catalysed by pyridoxamine 5'-phosphate oxidase: pdxH.
- Pyridoxine => Pyridoxine phosphate. ATP + Pyridoxine <=> ADP + Pyridoxine phosphate (R01909, EC 2.7.1.35). Catalysed by pyridoxine kinase: pdxY.
- Pyridoxamine phosphate => Pyridoxal phosphate. Pyridoxamine phosphate + H2O + Oxygen <=> Pyridoxal phosphate + Ammonia + Hydrogen peroxide (R00277, EC 1.4.3.5). Catalysed by pyridoxamine 5'-phosphate oxidase: pdxH.
- Pyridoxamine <=> Pyridoxal. Pyridoxamine + H2O + Oxygen <=> Pyridoxal + Ammonia + Hydrogen peroxide (R01710, EC 1.4.3.5). Catalysed by pyridoxamine 5'-phosphate oxidase: pdxH.
- Pyridoxamine => Pyridoxamine phosphate. ATP + Pyridoxamine <=> ADP + Pyridoxamine phosphate (R02493, EC 2.7.1.35). Catalysed by pyridoxine kinase: pdxY.

Name of this pathway: Vitamin B6 metabolism - Burkholderia sp. THE68
KEGG pathway burt00750
Class: Metabolism > Metabolism of cofactors and vitamins
